# Biosynthesis of nucleotide sugars - Ephemeroptericola cinctiostellae
KEGG pathway hyf01250
Organism: Ephemeroptericola cinctiostellae (Prokaryotes > Bacteria > Betaproteobacteria > Ephemeroptericola)
Genes are placed on KEGG's reference pathway by orthology. The organism may not use every step.
Class: Pathway map

UDP-MurNAc biosynthesis, Fru-6P => UDP-MurNAc (module M00995, complete in this genome):
(1) D-Fructose 6-phosphate => D-Glucosamine 6-phosphate. L-Glutamine + D-Fructose 6-phosphate <=> L-Glutamate + D-Glucosamine 6-phosphate (R00768, EC 2.6.1.16). Catalysed by glutamine---fructose-6-phosphate transaminase (isomerizing): glmS_1 (DTO96_100093), glmS_2 (DTO96_101254).
(2) D-Glucosamine 6-phosphate => alpha-D-Glucosamine 1-phosphate. alpha-D-Glucosamine 1-phosphate <=> D-Glucosamine 6-phosphate (R02060, EC 5.4.2.10). Catalysed by phosphoglucosamine mutase: glmM_2 (DTO96_101223).
(3) alpha-D-Glucosamine 1-phosphate => N-Acetyl-alpha-D-glucosamine 1-phosphate. Acetyl-CoA + alpha-D-Glucosamine 1-phosphate <=> CoA + N-Acetyl-alpha-D-glucosamine 1-phosphate (R05332, EC 2.3.1.157). Catalysed by bifunctional UDP-N-acetylglucosamine pyrophosphorylase / glucosamine-1-phosphate N-acetyltransferase: glmU_1 (DTO96_100096).
(4) N-Acetyl-alpha-D-glucosamine 1-phosphate => UDP-N-acetyl-alpha-D-glucosamine. UTP + N-Acetyl-alpha-D-glucosamine 1-phosphate <=> Diphosphate + UDP-N-acetyl-alpha-D-glucosamine (R00416, EC 2.7.7.23). Catalysed by bifunctional UDP-N-acetylglucosamine pyrophosphorylase / glucosamine-1-phosphate N-acetyltransferase: glmU_1.
(5) UDP-N-acetyl-alpha-D-glucosamine => UDP-N-acetyl-3-(1-carboxyvinyl)-D-glucosamine. Phosphoenolpyruvate + UDP-N-acetyl-alpha-D-glucosamine <=> UDP-N-acetyl-3-(1-carboxyvinyl)-D-glucosamine + Orthophosphate (R00660, EC 2.5.1.7). Catalysed by UDP-N-acetylglucosamine 1-carboxyvinyltransferase: murA (DTO96_100631).
(6) UDP-N-acetyl-3-(1-carboxyvinyl)-D-glucosamine => UDP-N-acetylmuramate. UDP-N-acetylmuramate + NAD+ <=> UDP-N-acetyl-3-(1-carboxyvinyl)-D-glucosamine + NADH + H+ (R03191, EC 1.3.1.98). Catalysed by UDP-N-acetylmuramate dehydrogenase: murB (DTO96_101594). Alternatively: UDP-N-acetylmuramate + NADP+ <=> UDP-N-acetyl-3-(1-carboxyvinyl)-D-glucosamine + NADPH + H+ (R03192, EC 1.3.1.98). Catalysed by UDP-N-acetylmuramate dehydrogenase: murB.

CMP-KDO biosynthesis, ribulose-5P => CMP-KDO (module M00063, complete in this genome):
(1) D-Ribulose 5-phosphate => D-Arabinose 5-phosphate. D-Arabinose 5-phosphate <=> D-Ribulose 5-phosphate (R01530, EC 5.3.1.13). Catalysed by arabinose-5-phosphate isomerase: kdsD (DTO96_100490).
(2) D-Arabinose 5-phosphate => 3-Deoxy-D-manno-octulosonate 8-phosphate. 3-Deoxy-D-manno-octulosonate 8-phosphate + Orthophosphate <=> Phosphoenolpyruvate + D-Arabinose 5-phosphate + H2O (R03254, EC 2.5.1.55). Catalysed by 2-dehydro-3-deoxyphosphooctonate aldolase (KDO 8-P synthase): kdsA (DTO96_101426).
(3) 3-Deoxy-D-manno-octulosonate 8-phosphate => 3-Deoxy-D-manno-octulosonate. 3-Deoxy-D-manno-octulosonate 8-phosphate + H2O <=> 3-Deoxy-D-manno-octulosonate + Orthophosphate (R03350, EC 3.1.3.45). Catalysed by 3-deoxy-D-manno-octulosonate 8-phosphate phosphatase (KDO 8-P phosphatase): kdsC (DTO96_100489).
(4) 3-Deoxy-D-manno-octulosonate => CMP-3-deoxy-D-manno-octulosonate. CTP + 3-Deoxy-D-manno-octulosonate <=> Diphosphate + CMP-3-deoxy-D-manno-octulosonate (R03351, EC 2.7.7.38). Catalysed by 3-deoxy-manno-octulosonate cytidylyltransferase (CMP-KDO synthetase): kdsB (DTO96_102344).

dTDP-L-Rha biosynthesis, Glc-1P => dTDP-L-Rha (module M00793, complete in this genome):
(1) D-Glucose 1-phosphate => dTDP-glucose. dTTP + D-Glucose 1-phosphate <=> Diphosphate + dTDP-glucose (R02328, EC 2.7.7.24). Catalysed by glucose-1-phosphate thymidylyltransferase: rfbA (DTO96_100946).
(2) dTDP-glucose => dTDP-4-oxo-6-deoxy-D-glucose. dTDP-glucose <=> dTDP-4-oxo-6-deoxy-D-glucose + H2O (R06513, EC 4.2.1.46). Catalysed by dTDP-glucose 4,6-dehydratase: rfbB (DTO96_100947).
(3) dTDP-4-oxo-6-deoxy-D-glucose <=> dTDP-4-dehydro-beta-L-rhamnose (R06514, EC 5.1.3.13). Catalysed by dTDP-4-dehydrorhamnose 3,5-epimerase: rmlC (DTO96_100945), rfbC (DTO96_101656).
(4) dTDP-4-dehydro-beta-L-rhamnose => dTDP-L-rhamnose. dTDP-L-rhamnose + NADP+ <=> dTDP-4-dehydro-beta-L-rhamnose + NADPH + H+ (R02777, EC 1.1.1.133). Catalysed by dTDP-4-dehydrorhamnose reductase: rmlD (DTO96_100944).

UDP-MurNAc biosynthesis, anhMurNAc => UDP-MurNAc (module M00996, complete in this genome):
(1) 1,6-Anhydro-N-acetyl-beta-muramate => N-Acetylmuramic acid 6-phosphate. ATP + 1,6-Anhydro-N-acetyl-beta-muramate + H2O <=> ADP + N-Acetylmuramic acid 6-phosphate (R12755, EC 2.7.1.170). Catalysed by anhydro-N-acetylmuramic acid kinase: anmK (DTO96_102277).
(2) N-Acetylmuramic acid 6-phosphate => N-Acetylmuramate. N-Acetylmuramic acid 6-phosphate + H2O <=> N-Acetylmuramate + Orthophosphate (R11785, EC 3.1.3.105). Catalysed by N-acetyl-D-muramate 6-phosphate phosphatase: gph_1 (DTO96_100377).
(3) N-Acetylmuramate => N-Acetylmuramic acid alpha-1-phosphate. N-Acetylmuramate + ATP <=> N-Acetylmuramic acid alpha-1-phosphate + ADP (R11024, EC 2.7.1.221). Catalysed by N-acetylmuramate 1-kinase: DTO96_101092.
(4) N-Acetylmuramic acid alpha-1-phosphate => UDP-N-acetylmuramate. N-Acetylmuramic acid alpha-1-phosphate + UTP <=> UDP-N-acetylmuramate + Diphosphate (R11025, EC 2.7.7.99). Catalysed by N-acetyl-alpha-D-muramate 1-phosphate uridylyltransferase: cugP (DTO96_101093).

UDP-Glc biosynthesis, Glc => UDP-Glc (module M00549, complete in this genome):
(1) alpha-D-Glucose => alpha-D-Glucose 6-phosphate. ATP + alpha-D-Glucose <=> ADP + alpha-D-Glucose 6-phosphate (R01786, EC 2.7.1.1). Catalysed by hexokinase: DTO96_102043.
(2) alpha-D-Glucose 6-phosphate => D-Glucose 1-phosphate. D-Glucose 1-phosphate <=> alpha-D-Glucose 6-phosphate (R00959, EC 5.4.2.2). Catalysed by phosphoglucomutase: pgm (DTO96_100711); phosphomannomutase / phosphoglucomutase: algC (DTO96_100563).
(3) D-Glucose 1-phosphate => UDP-glucose. UTP + D-Glucose 1-phosphate <=> Diphosphate + UDP-glucose (R00289, EC 2.7.7.9). Catalysed by UTP--glucose-1-phosphate uridylyltransferase: gtaB (DTO96_100934).

GDP-Man biosynthesis, Man => GDP-Man (module M01015, complete in this genome):
(1) D-Mannose => D-Mannose 6-phosphate. ATP + D-Mannose <=> ADP + D-Mannose 6-phosphate (R01326, EC 2.7.1.1). Catalysed by hexokinase: DTO96_102043.
(2) D-Mannose 6-phosphate <=> D-Mannose 1-phosphate (R01818, EC 5.4.2.8). Catalysed by phosphomannomutase: glmM_1 (DTO96_100939); phosphomannomutase / phosphoglucomutase: algC.
(3) D-Mannose 1-phosphate => GDP-mannose. GTP + D-Mannose 1-phosphate <=> Diphosphate + GDP-mannose (R00885, EC 2.7.7.13). Catalysed by mannose-1-phosphate guanylyltransferase / mannose-6-phosphate isomerase: algA (DTO96_100943).

GDP-6-deoxy-Tal biosynthesis, GDP-Man => GDP-6-deoxy-Tal (module M01019, complete in this genome):
(1) GDP-mannose => GDP-4-dehydro-6-deoxy-D-mannose. GDP-mannose <=> GDP-4-dehydro-6-deoxy-D-mannose + H2O (R00888, EC 4.2.1.47). Catalysed by GDPmannose 4,6-dehydratase: gmd (DTO96_100938).
(2) GDP-4-dehydro-6-deoxy-D-mannose => GDP-6-deoxy-D-talose. GDP-6-deoxy-D-talose + NAD+ <=> GDP-4-dehydro-6-deoxy-D-mannose + NADH + H+ (R03396, EC 1.1.1.135). Catalysed by GDP-6-deoxy-D-talose 4-dehydrogenase: tld (DTO96_100937). Alternatively: GDP-6-deoxy-D-talose + NADP+ <=> GDP-4-dehydro-6-deoxy-D-mannose + NADPH + H+ (R03398, EC 1.1.1.135). Catalysed by GDP-6-deoxy-D-talose 4-dehydrogenase: tld.

UDP-Gal biosynthesis, Gal => UDP-Gal (module M00554, complete in this genome):
(1) alpha-D-Galactose => alpha-D-Galactose 1-phosphate. ATP + alpha-D-Galactose <=> ADP + alpha-D-Galactose 1-phosphate (R01092, EC 2.7.1.6). Catalysed by galactokinase: galK (DTO96_102234).
(2) alpha-D-Galactose 1-phosphate => UDP-alpha-D-galactose. UDP-glucose + alpha-D-Galactose 1-phosphate <=> D-Glucose 1-phosphate + UDP-alpha-D-galactose (R00955, EC 2.7.7.12). Catalysed by UDPglucose--hexose-1-phosphate uridylyltransferase: galT (DTO96_102233).

CDP-Tyv biosynthesis, Glc-1P => CDP-Par => CDP-Tyv (module M01029, partly present):
(1) D-Glucose 1-phosphate => CDP-glucose. CTP + D-Glucose 1-phosphate <=> Diphosphate + CDP-glucose (R00956, EC 2.7.7.33). Catalysed by glucose-1-phosphate cytidylyltransferase: rfbF (DTO96_101653).
(2) CDP-glucose => CDP-4-dehydro-6-deoxy-D-glucose. CDP-glucose <=> CDP-4-dehydro-6-deoxy-D-glucose + H2O (R02426, EC 4.2.1.45). Catalysed by CDP-glucose 4,6-dehydratase: rfbG (DTO96_101654).
(3) CDP-4-dehydro-6-deoxy-D-glucose => CDP-4-dehydro-3,6-dideoxy-D-glucose. CDP-4-dehydro-3,6-dideoxy-D-glucose + NAD+ + H2O <=> CDP-4-dehydro-6-deoxy-D-glucose + NADH + H+ (R03391, EC 1.17.1.1). Catalysed by CDP-4-dehydro-6-deoxyglucose reductase, E3: ascD (DTO96_101458); CDP-4-dehydro-6-deoxyglucose reductase, E1: colD (DTO96_101655). Alternatively: CDP-4-dehydro-3,6-dideoxy-D-glucose + NADP+ + H2O <=> CDP-4-dehydro-6-deoxy-D-glucose + NADPH + H+ (R03392, EC 1.17.1.1). Catalysed by CDP-4-dehydro-6-deoxyglucose reductase, E3: ascD; CDP-4-dehydro-6-deoxyglucose reductase, E1: colD.
(4) CDP-4-dehydro-3,6-dideoxy-D-glucose => CDP-3,6-dideoxy-D-glucose. Reaction R04265. No gene is listed for this step.
(5) CDP-3,6-dideoxy-D-glucose => CDP-3,6-dideoxy-D-mannose. Reaction R04266. No gene is listed for this step.

UDP-GalNAcA biosynthesis, UDP-GlcNAc => UDP-GalNAcA (module M01036, partly present):
(1) UDP-N-acetyl-alpha-D-glucosamine => UDP-N-acetyl-2-amino-2-deoxy-D-glucuronate. UDP-N-acetyl-alpha-D-glucosamine + 2 NAD+ + H2O <=> UDP-N-acetyl-2-amino-2-deoxy-D-glucuronate + 2 NADH + 2 H+ (R00421, EC 1.1.1.136). Catalysed by UDP-N-acetyl-D-glucosamine/UDP-N-acetyl-D-galactosamine dehydrogenase: wbpA (DTO96_102201).
(2) UDP-N-acetyl-2-amino-2-deoxy-D-glucuronate <=> UDP-N-acetyl-D-galactosaminuronic acid. Reaction R08706. No gene is listed for this step.
(3) From the substrate of step 1: UDP-N-acetyl-alpha-D-glucosamine <=> UDP-N-acetyl-D-galactosamine. Reaction R00418. No gene is listed for this step.
(4) UDP-N-acetyl-D-galactosamine => UDP-N-acetyl-D-galactosaminuronic acid. UDP-N-acetyl-D-galactosamine + 2 NAD+ + H2O <=> UDP-N-acetyl-D-galactosaminuronic acid + 2 NADH + 2 H+ (R06894, EC 1.1.1.-). Catalysed by UDP-N-acetyl-D-glucosamine/UDP-N-acetyl-D-galactosamine dehydrogenase: wbpA.

Further reactions:
* D-glycero-beta-D-manno-Heptose 1,7-bisphosphate => D-glycero-beta-D-manno-Heptose 1-phosphate. D-glycero-beta-D-manno-Heptose 1,7-bisphosphate + H2O <=> D-glycero-beta-D-manno-Heptose 1-phosphate + Orthophosphate (R05647, EC 3.1.3.82). Catalysed by D-glycero-D-manno-heptose 1,7-bisphosphate phosphatase: DTO96_102351.
* D-Fructose 6-phosphate <=> D-Mannose 6-phosphate. D-Mannose 6-phosphate <=> D-Fructose 6-phosphate (R00772, EC 5.3.1.8). Catalysed by mannose-1-phosphate guanylyltransferase / mannose-6-phosphate isomerase: algA.
* D-glycero-alpha-D-manno-Heptose 1,7-bisphosphate => D-glycero-alpha-D-manno-Heptose 1-phosphate. D-glycero-alpha-D-manno-Heptose 1,7-bisphosphate + H2O <=> D-glycero-alpha-D-manno-Heptose 1-phosphate + Orthophosphate (R09771, EC 3.1.3.83). Catalysed by D-glycero-D-manno-heptose 1,7-bisphosphate phosphatase: DTO96_102351.
* UDP-glucose <=> UDP-alpha-D-galactose (R00291, EC 5.1.3.2). Catalysed by UDP-glucose 4-epimerase: galE (DTO96_100485).
* D-Glucose 1-phosphate => ADP-glucose. ATP + D-Glucose 1-phosphate <=> Diphosphate + ADP-glucose (R00948, EC 2.7.7.27). Catalysed by glucose-1-phosphate adenylyltransferase: glgC (DTO96_100708).
* alpha-D-Glucose 6-phosphate <=> D-Fructose 6-phosphate (R13199, EC 5.3.1.9). Catalysed by glucose-6-phosphate isomerase: pgi (DTO96_100562).
* N-Acetyl-D-glucosamine => N-Acetyl-alpha-D-glucosamine 1-phosphate. N-Acetyl-D-glucosamine + ATP <=> N-Acetyl-alpha-D-glucosamine 1-phosphate + ADP (R08968, EC 2.7.1.162, 2.7.1.-). Catalysed by N-acetylmuramate 1-kinase: DTO96_101092.
* D-Fructose => D-Fructose 6-phosphate. ATP + D-Fructose <=> ADP + D-Fructose 6-phosphate (R00760, EC 2.7.1.1). Catalysed by hexokinase: DTO96_102043.
* D-Glucosamine => D-Glucosamine 6-phosphate. ATP + D-Glucosamine <=> ADP + D-Glucosamine 6-phosphate (R01961, EC 2.7.1.1). Catalysed by hexokinase: DTO96_102043.

Modules complete in this genome:
* CMP-KDO biosynthesis, ribulose-5P => CMP-KDO (M00063)
* UDP-Glc biosynthesis, Glc => UDP-Glc (M00549)
* UDP-Gal biosynthesis, Gal => UDP-Gal (M00554)
* dTDP-L-Rha biosynthesis, Glc-1P => dTDP-L-Rha (M00793)
* UDP-GlcNAc biosynthesis, prokaryotes, Fru-6P => UDP-GlcNAc (M00909)
* UDP-MurNAc biosynthesis, Fru-6P => UDP-MurNAc (M00995)
* UDP-MurNAc biosynthesis, anhMurNAc => UDP-MurNAc (M00996)
* GDP-Man biosynthesis, Man => GDP-Man (M01015)
* GDP-Man biosynthesis, Fru-6P => GDP-Man (M01000)
* GDP-6-deoxy-Tal biosynthesis, GDP-Man => GDP-6-deoxy-Tal (M01019)
